One subsystem of AGORA2 Escherichia coli 99 0678, a genome-scale metabolic model of Escherichia coli 99 0678, version 2.01: 205 reactions and 76 genes (part 1 of 2).

reaction | equation | compartment | EC | gene rule | PMID
2-Acyl-1-(1-alkenyl)-sn-glycero-3-phosphate hydrolase | 2-Acyl-1-(1-Alkenyl)-Sn-Glycero-3-Phosphate + H2O ⇌ 1-Alkenyl-2-acylglycerol + 2 H+ + phosphate | cytosol | - | WP_001302045.1 | -
CDPcholine:1-alkenyl-2-acylglycerol cholinephosphotransferase | 1-Alkenyl-2-acylglycerol + CDPcholine ⇌ Choline plasmalogen + CMP + H+ | cytosol | - | WP_001295633.1 | -
Acetyl-CoA:1-alkyl-sn-glycero-3-phosphate 2-O-acetyltransferase | 1-alkyl-sn-glycerol 3-phosphate(1-) + Acetyl-CoA + H+ ⇌ 2-Acetyl-1-alkyl-sn-glycero-3-phosphate + CoA | cytosol | - | WP_000989419.1 or BD10_RS12750 | -
14-methyl-hexa-decanoyl-ACP[acyl-carrier-protein] transferase | 14-methyl-hexa-decanoyl-ACP + CoA ⇌ acyl carrier protein + fa12coa,Anteiso-C17:0 CoA Anteisoheptadecanoyl-CoA | cytosol | 2.3.1.180 | BD10_RS16790 or BD10_RS27595 or BD10_RS16120 | -
2-methylbutanoyl-CoA[acyl-carrier-protein] transferase | 2-methylbutanoyl-CoA(4-) + acyl carrier protein ⇌ 2-methylbutanoyl-ACP,2-methylbutyryl-ACP + CoA | cytosol | 2.3.1.180 | BD10_RS16790 or BD10_RS16120 or BD10_RS27595 | -
12-methyl-tetra-decanoyl-ACP[acyl-carrier-protein] transferase | 12-methyl-tetra-decanoyl-ACP + CoA ⇌ acyl carrier protein + fa4coa,Anteiso-C15:0 CoA Anteisopentadecanoyl-CoA | cytosol | 2.3.1.180 | BD10_RS16120 or BD10_RS27595 or BD10_RS16790 | -
2-methylpropionyl-CoA[acyl-carrier-protein] transferase | acyl carrier protein + isobutyryl-CoA(4-) ⇌ 2-methylpropionyl-ACP,isobutyryl-ACP + CoA | cytosol | 2.3.1.180 | BD10_RS27595 or BD10_RS16120 or BD10_RS16790 | -
14-methyl-pentadecanoyl-ACP[acyl-carrier-protein] transferase | 14-methyl-pentadecanoyl-ACP + CoA ⇌ acyl carrier protein + fa6coa,Iso-C16:0 CoA Isohexadecanoyl-CoA | cytosol | 2.3.1.180 | BD10_RS16790 or BD10_RS16120 or BD10_RS27595 | -
15-methyl-hexa-decanoyl-ACP[acyl-carrier-protein] transferase | 15-methyl-hexa-decanoyl-ACP + CoA ⇌ acyl carrier protein + fa11coa, Iso-C17:0 CoA Isoheptadecanoyl-CoA | cytosol | 2.3.1.180 | BD10_RS27595 or BD10_RS16120 or BD10_RS16790 | -
13-methyl-tetra-decanoyl-ACP[acyl-carrier-protein] transferase | 13-methyl-tetra-decanoyl-ACP + CoA ⇌ acyl carrier protein + fa3coa,Iso-C15:0 CoA Isopentadecanoyl-CoA | cytosol | 2.3.1.180 | BD10_RS16790 or BD10_RS27595 or BD10_RS16120 | -
12-methyl-tridecanoyl-ACP[acyl-carrier-protein] transferase | 12-methyl-tridecanoyl-ACP + CoA ⇌ acyl carrier protein + fa1coa,Iso-C14:0 CoA Isotetradecanoyl-CoA | cytosol | 2.3.1.180 | BD10_RS16790 or BD10_RS16120 or BD10_RS27595 | -
3-methylbutanoyl-CoA[acyl-carrier-protein] transferase | acyl carrier protein + Isovaleryl-CoA ⇌ 3-methylbutanoyl-ACP,isovaleryl-ACP + CoA | cytosol | 2.3.1.180 | BD10_RS16790 or BD10_RS16120 or BD10_RS27595 | -
hexadecanoyl-ACP[acyl-carrier-protein] transferase | CoA + Palmitoyl-ACP (n-C16:0ACP) ⇌ acyl carrier protein + Palmitoyl-CoA (n-C16:0CoA) | cytosol | 2.3.1.180 | BD10_RS16120 or BD10_RS27595 or BD10_RS16790 | -
stearyl-ACP[acyl-carrier-protein] transferase | CoA + Octadecanoyl-ACP (n-C18:0ACP) ⇌ acyl carrier protein + Stearoyl-CoA (n-C18:0CoA) | cytosol | 2.3.1.180 | BD10_RS16790 or BD10_RS16120 or BD10_RS27595 | -
tetradecanoyl-ACP[acyl-carrier-protein] transferase | CoA + Myristoyl-ACP (n-C14:0ACP) ⇌ acyl carrier protein + Tetradecanoyl-CoA (n-C14:0CoA) | cytosol | 2.3.1.180 | BD10_RS16790 or BD10_RS27595 or BD10_RS16120 | -
myristoyl-1-acylglycerol-3-phosphate O-acyltransferase | 1-tetradecanoyl-sn-glycerol 3-phosphate + Tetradecanoyl-CoA (n-C14:0CoA) → CoA + 1,2-ditetradecanoyl-sn-glycerol 3-phosphate | cytosol | 2.3.1.51 | WP_000965712.1 or BD10_RS05720 | -
CDP-diacylglycerol synthetase (n-C14:0) | CTP + H+ + 1,2-ditetradecanoyl-sn-glycerol 3-phosphate → CDP-1,2-ditetradecanoylglycerol + Diphosphate | cytosol | 2.7.7.41 | BD10_RS21470 or BD10_RS14310 or WP_000922446.1 or WP_000890958.1 | -
CDP-Diacylglycerol pyrophostatase (n-C14:0) | CDP-1,2-ditetradecanoylglycerol + H2O → CMP + 2 H+ + 1,2-ditetradecanoyl-sn-glycerol 3-phosphate | cytosol | 3.6.1.26 | BD10_RS01750 or WP_000708998.1 | -
Phosphatidylglycerol synthase (n-C14:0) | CDP-1,2-ditetradecanoylglycerol + Glycerol 3-phosphate → CMP + H+ + Phosphatidylglycerophosphate (ditetradecanoyl, n-C14:0) | cytosol | 2.7.8.5 | BD10_RS14315 or WP_001160187.1 or BD10_RS11780 | -
phosphatidylglycerol phosphate phosphatase (n-C14:0) | H2O + Phosphatidylglycerophosphate (ditetradecanoyl, n-C14:0) → Phosphatidylglycerol (ditetradecanoyl, n-C14:0) + phosphate | cytosol | 3.1.3.27 | (BD10_RS20105 or WP_000154043.1) or (BD10_RS14750 or WP_001256538.1) | -
myristoyl-cardiolipin synthase | 2 Phosphatidylglycerol (ditetradecanoyl, n-C14:0) ⇌ cardiolipin (tetratetradecanoyl, n-C14:0) + Glycerol | cytosol | 2.7.8.- | BD10_RS18245 or BD10_RS15185 | -
palmitoyl-cardiolipin synthase | 2 Phosphatidylglycerol (dihexadecanoyl, n-C16:0) ⇌ cardiolipin (tetrahexadecanoyl, n-C16:0) + Glycerol | cytosol | 2.7.8.- | BD10_RS18245 or BD10_RS15185 | -
stearoyl-cardiolipin synthase | 2 Phosphatidylglycerol (dioctadecanoyl, n-C18:0) ⇌ cardiolipin (tetraoctadecanoyl, n-C18:0) + Glycerol | cytosol | 2.7.8.- | BD10_RS18245 or BD10_RS15185 | -
anteisopentadecanoyl-cardiolipin synthase | 2 Phosphatidylglycerol (12-methyl-tetradecanoyl, anteiso-C15) ⇌ cardiolipin (12-methyl-tetradecanoyl, anteiso-C15) + Glycerol | cytosol | 2.7.8.- | BD10_RS18245 or BD10_RS15185 | -
anteisoheptadecanoyl-cardiolipin synthase | 2 Phosphatidylglycerol (14-methyl-hexadecanoyl, anteiso-C17) ⇌ cardiolipin (14-methyl-hexadecanoyl, anteiso-C17) + Glycerol | cytosol | 2.7.8.- | BD10_RS18245 or BD10_RS15185 | -
isotetradecanoyl-cardiolipin synthase | 2 Phosphatidylglycerol (12-methyltridecanoyl, iso-C14) ⇌ cardiolipin (12-methyl-tridecanoyl, iso-C14) + Glycerol | cytosol | 2.7.8.- | BD10_RS18245 or BD10_RS15185 | -
isopentadecanoyl-cardiolipin synthase | 2 Phosphatidylglycerol (13-methyltetradecanoyl, iso-C15) ⇌ cardiolipin (13-methyl-tetradecanoyl, iso-C15) + Glycerol | cytosol | 2.7.8.- | BD10_RS15185 or BD10_RS18245 | -
isohexadecanoyl-cardiolipin synthase | 2 Phosphatidylglycerol (14-methylpentadecanoyl, iso-C16) ⇌ cardiolipin (14-methyl-pentadecanoyl, iso-C16) + Glycerol | cytosol | 2.7.8.- | BD10_RS15185 or BD10_RS18245 | -
isoheptadecanoyl-cardiolipin synthase | 2 Phosphatidylglycerol (15-methyl-hexadecanoyl, iso-C17) ⇌ cardiolipin (15-methyl-hexadecanoyl, iso-C17) + Glycerol | cytosol | 2.7.8.- | BD10_RS18245 or BD10_RS15185 | -
Glycerol dehydrogenase | Glycerol + NAD+ → glycerone + H+ + NADH | cytosol | 1.1.1.6 | (BD10_RS01590 or BD10_RS19290 or WP_000374012.1) or (WP_000374012.1 or BD10_RS01590 or BD10_RS19290) | -
Glycerol Kinase | ATP + Glycerol → ADP + Glycerol 3-phosphate + H+ | cytosol | 2.7.1.30 | WP_000136788.1 or BD10_RS01710 | -
glycerol-3-phosphate acyltransferase (C12:0) | Dodecanoyl-ACP (n-C12:0ACP) + Glycerol 3-phosphate → 1-acyl-sn-glycerol 3-phosphate(2-) + acyl carrier protein | cytosol | 2.3.1.15 | (BD10_RS00925 or WP_001272796.1) or (BD10_RS05525 and BD10_RS16130) | -
1-tetradecanoyl-sn-glycerol 3-phosphate O-acyltransferase (n-C12:0) | 1-acyl-sn-glycerol 3-phosphate(2-) + Dodecanoyl-ACP (n-C12:0ACP) → acyl carrier protein + 1,2-didodecanoyl-sn-glycerol 3-phosphate | cytosol | 2.3.1.51 | WP_000965712.1 or BD10_RS05720 | -
CDP-diacylglycerol synthetase (n-C12:0) | CTP + H+ + 1,2-didodecanoyl-sn-glycerol 3-phosphate → CDP-1,2-didodecanoylglycerol + Diphosphate | cytosol | 2.7.7.41 | WP_000890958.1 or WP_000922446.1 or BD10_RS14310 or BD10_RS21470 | -
CDP-Diacylglycerol pyrophostatase (n-C12:0) | CDP-1,2-didodecanoylglycerol + H2O → CMP + 2 H+ + 1,2-didodecanoyl-sn-glycerol 3-phosphate | cytosol | 3.6.1.26 | WP_000708998.1 or BD10_RS01750 | -
Phosphatidylglycerol synthase (n-C12:0) | CDP-1,2-didodecanoylglycerol + Glycerol 3-phosphate → CMP + H+ + Phosphatidylglycerophosphate (didodecanoyl, n-C12:0) | cytosol | 2.7.8.5 | BD10_RS14315 or WP_001160187.1 or BD10_RS11780 | -
phosphatidylglycerol phosphate phosphatase (n-C14:0) | H2O + Phosphatidylglycerophosphate (didodecanoyl, n-C12:0) → Phosphatidylglycerol (didodecanoyl, n-C12:0) + phosphate | cytosol | 3.1.3.27 | (WP_000154043.1 or BD10_RS20105) or (BD10_RS14750 or WP_001256538.1) | -
Phosphatidylserine syntase (n-C12:0) | CDP-1,2-didodecanoylglycerol + L-serine → CMP + H+ + phosphatidylserine (didodecanoyl, n-C12:0) | cytosol | 2.7.8.8 | BD10_RS07795 | -
Phosphatidylserine decarboxylase (n-C12:0) | H+ + phosphatidylserine (didodecanoyl, n-C12:0) → CO2 + phosphatidylethanolamine (didodecanoyl, n-C12:0) | cytosol | 4.1.1.65 | BD10_RS00265 | -
Lysophospholipase L1 (2-acylglycerophosphotidate, n-C12:0) | 1-acyl-sn-glycerol 3-phosphate(2-) + H2O → laurate + Glycerol 3-phosphate + H+ | cytosol | 3.1.1.5 | BD10_RS02200 or WP_000487652.1 | -
glycerol-3-phosphate acyltransferase (C14:0) | Glycerol 3-phosphate + Myristoyl-ACP (n-C14:0ACP) → 1-tetradecanoyl-sn-glycerol 3-phosphate + acyl carrier protein | cytosol | 2.3.1.15 | (WP_001272796.1 or BD10_RS00925) or (BD10_RS05525 and BD10_RS16130) | -
1-tetradecanoyl-sn-glycerol 3-phosphate O-acyltransferase (n-C14:0) | 1-tetradecanoyl-sn-glycerol 3-phosphate + Myristoyl-ACP (n-C14:0ACP) → acyl carrier protein + 1,2-ditetradecanoyl-sn-glycerol 3-phosphate | cytosol | 2.3.1.51 | WP_000965712.1 or BD10_RS05720 | -
Lysophospholipase L1 (2-acylglycerophosphotidate, n-C14:0) | 1-tetradecanoyl-sn-glycerol 3-phosphate + H2O → Glycerol 3-phosphate + H+ + tetradecanoate (n-C14:0) | cytosol | 3.1.1.5 | BD10_RS02200 or WP_000487652.1 | -
glycerol-3-phosphate acyltransferase (C14:1) | Glycerol 3-phosphate + cis-tetradec-7-enoyl-[acyl-carrier protein] (n-C14:1) → 1-tetradec-7-enoyl-sn-glycerol 3-phosphate + acyl carrier protein | cytosol | 2.3.1.15 | (BD10_RS00925 or WP_001272796.1) or (BD10_RS16130 and BD10_RS05525) | -
1-tetradec-7-enoyl-sn-glycerol 3-phosphate O-acyltransferase (n-C14:1) | 1-tetradec-7-enoyl-sn-glycerol 3-phosphate + cis-tetradec-7-enoyl-[acyl-carrier protein] (n-C14:1) → acyl carrier protein + 1,2-ditetradec-7-enoyl-sn-glycerol 3-phosphate | cytosol | 2.3.1.51 | WP_000965712.1 or BD10_RS05720 | -
CDP-diacylglycerol synthetase (n-C14:1) | CTP + H+ + 1,2-ditetradec-7-enoyl-sn-glycerol 3-phosphate → CDP-1,2-ditetradec-7-enoylglycerol + Diphosphate | cytosol | 2.7.7.41 | WP_000922446.1 or WP_000890958.1 or BD10_RS21470 or BD10_RS14310 | -
CDP-Diacylglycerol pyrophostatase (n-C14:1) | CDP-1,2-ditetradec-7-enoylglycerol + H2O → CMP + 2 H+ + 1,2-ditetradec-7-enoyl-sn-glycerol 3-phosphate | cytosol | 3.6.1.26 | WP_000708998.1 or BD10_RS01750 | -
Phosphatidylglycerol synthase (n-C14:1) | CDP-1,2-ditetradec-7-enoylglycerol + Glycerol 3-phosphate → CMP + H+ + Phosphatidylglycerophosphate (ditetradec-7-enoyl, n-C14:1) | cytosol | 2.7.8.5 | BD10_RS14315 or WP_001160187.1 or BD10_RS11780 | -
phosphatidylglycerol phosphate phosphatase (n-C14:1) | H2O + Phosphatidylglycerophosphate (ditetradec-7-enoyl, n-C14:1) → Phosphatidylglycerol (ditetradec-7-enoyl, n-C14:1) + phosphate | cytosol | 3.1.3.27 | (BD10_RS20105 or WP_000154043.1) or (BD10_RS14750 or WP_001256538.1) | -
Phosphatidylserine syntase (n-C14:1) | CDP-1,2-ditetradec-7-enoylglycerol + L-serine → CMP + H+ + phosphatidylserine (ditetradec-7-enoyl, n-C14:1) | cytosol | 2.7.8.8 | BD10_RS07795 | -
Phosphatidylserine decarboxylase (n-C14:1) | H+ + phosphatidylserine (ditetradec-7-enoyl, n-C14:1) → CO2 + phosphatidylethanolamine (ditetradec-7-enoyl, n-C14:1) | cytosol | 4.1.1.65 | BD10_RS00265 | -
Lysophospholipase L1 (2-acylglycerophosphotidate, n-C14:1) | 1-tetradec-7-enoyl-sn-glycerol 3-phosphate + H2O → Glycerol 3-phosphate + H+ + tetradecenoate (n-C14:1) | cytosol | 3.1.1.5 | BD10_RS02200 or WP_000487652.1 | -
glycerol-3-phosphate acyltransferase (C16:0) | Glycerol 3-phosphate + Palmitoyl-ACP (n-C16:0ACP) → 1-hexadecanoyl-sn-glycerol 3-phosphate + acyl carrier protein | cytosol | 2.3.1.15 | (BD10_RS00925 or WP_001272796.1) or (BD10_RS16130 and BD10_RS05525) | -
palmitoyl-1-acylglycerol-3-phosphate O-acyltransferase | 1-hexadecanoyl-sn-glycerol 3-phosphate + Palmitoyl-CoA (n-C16:0CoA) → CoA + 1,2-dihexadecanoyl-sn-glycerol 3-phosphate | cytosol | 2.3.1.51 | BD10_RS05720 or WP_000965712.1 | -
CDP-diacylglycerol synthetase (n-C16:0) | CTP + H+ + 1,2-dihexadecanoyl-sn-glycerol 3-phosphate → CDP-1,2-dihexadecanoylglycerol + Diphosphate | cytosol | 2.7.7.41 | BD10_RS21470 or BD10_RS14310 or WP_000922446.1 or WP_000890958.1 | -
CDP-Diacylglycerol pyrophostatase (n-C16:0) | CDP-1,2-dihexadecanoylglycerol + H2O → CMP + 2 H+ + 1,2-dihexadecanoyl-sn-glycerol 3-phosphate | cytosol | 3.6.1.26 | WP_000708998.1 or BD10_RS01750 | -
Phosphatidylglycerol synthase (n-C16:0) | CDP-1,2-dihexadecanoylglycerol + Glycerol 3-phosphate → CMP + H+ + Phosphatidylglycerophosphate (dihexadecanoyl, n-C16:0) | cytosol | 2.7.8.5 | BD10_RS11780 or BD10_RS14315 or WP_001160187.1 | -
phosphatidylglycerol phosphate phosphatase (n-C16:0) | H2O + Phosphatidylglycerophosphate (dihexadecanoyl, n-C16:0) → Phosphatidylglycerol (dihexadecanoyl, n-C16:0) + phosphate | cytosol | 3.1.3.27 | (BD10_RS20105 or WP_000154043.1) or (BD10_RS14750 or WP_001256538.1) | -
Phosphatidylserine syntase (n-C16:0) | CDP-1,2-dihexadecanoylglycerol + L-serine → CMP + H+ + phosphatidylserine (dihexadecanoyl, n-C16:0) | cytosol | 2.7.8.8 | BD10_RS07795 | -
Phosphatidylserine decarboxylase (n-C16:0) | H+ + phosphatidylserine (dihexadecanoyl, n-C16:0) → CO2 + phosphatidylethanolamine (dihexadecanoyl, n-C16:0) | cytosol | 4.1.1.65 | BD10_RS00265 | -
1-hexadecanoyl-sn-glycerol 3-phosphate O-acyltransferase (n-C16:0) | 1-hexadecanoyl-sn-glycerol 3-phosphate + Palmitoyl-ACP (n-C16:0ACP) → acyl carrier protein + 1,2-dihexadecanoyl-sn-glycerol 3-phosphate | cytosol | 2.3.1.51 | BD10_RS05720 or WP_000965712.1 | -
Lysophospholipase L1 (2-acylglycerophosphotidate, n-C16:0) | 1-hexadecanoyl-sn-glycerol 3-phosphate + H2O → Glycerol 3-phosphate + H+ + Hexadecanoate (n-C16:0) | cytosol | 3.1.1.5 | BD10_RS02200 or WP_000487652.1 | -
glycerol-3-phosphate acyltransferase (C16:1) | Glycerol 3-phosphate + cis-hexadec-9-enoyl-[acyl-carrier protein] (n-C16:1) → 1-hexadec-9-enoyl-sn-glycerol 3-phosphate + acyl carrier protein | cytosol | 2.3.1.15 | (BD10_RS00925 or WP_001272796.1) or (BD10_RS05525 and BD10_RS16130) | -
1-hexadec-7-enoyl-sn-glycerol 3-phosphate O-acyltransferase (n-C16:1) | 1-hexadec-9-enoyl-sn-glycerol 3-phosphate + cis-hexadec-9-enoyl-[acyl-carrier protein] (n-C16:1) → acyl carrier protein + 1,2-dihexadec-9-enoyl-sn-glycerol 3-phosphate | cytosol | 2.3.1.51 | BD10_RS05720 or WP_000965712.1 | -
CDP-diacylglycerol synthetase (n-C16:1) | CTP + H+ + 1,2-dihexadec-9-enoyl-sn-glycerol 3-phosphate → CDP-1,2-dihexadec-9-enoylglycerol + Diphosphate | cytosol | 2.7.7.41 | WP_000922446.1 or WP_000890958.1 or BD10_RS21470 or BD10_RS14310 | -
CDP-Diacylglycerol pyrophostatase (n-C16:1) | CDP-1,2-dihexadec-9-enoylglycerol + H2O → CMP + 2 H+ + 1,2-dihexadec-9-enoyl-sn-glycerol 3-phosphate | cytosol | 3.6.1.26 | BD10_RS01750 or WP_000708998.1 | -
Phosphatidylglycerol synthase (n-C16:1) | CDP-1,2-dihexadec-9-enoylglycerol + Glycerol 3-phosphate → CMP + H+ + Phosphatidylglycerophosphate (dihexadec-9-enoyl, n-C16:1) | cytosol | 2.7.8.5 | WP_001160187.1 or BD10_RS14315 or BD10_RS11780 | -
phosphatidylglycerol phosphate phosphatase (n-C16:1) | H2O + Phosphatidylglycerophosphate (dihexadec-9-enoyl, n-C16:1) → Phosphatidylglycerol (dihexadec-9-enoyl, n-C16:1) + phosphate | cytosol | 3.1.3.27 | (WP_000154043.1 or BD10_RS20105) or (WP_001256538.1 or BD10_RS14750) | -
Phosphatidylserine syntase (n-C16:1) | CDP-1,2-dihexadec-9-enoylglycerol + L-serine → CMP + H+ + phosphatidylserine (dihexadec-9-enoyl, n-C16:1) | cytosol | 2.7.8.8 | BD10_RS07795 | -
Phosphatidylserine decarboxylase (n-C16:1) | H+ + phosphatidylserine (dihexadec-9-enoyl, n-C16:1) → CO2 + phosphatidylethanolamine (dihexadec-9enoyl, n-C16:1) | cytosol | 4.1.1.65 | BD10_RS00265 | -
Lysophospholipase L1 (2-acylglycerophosphotidate, n-C16:1) | 1-hexadec-9-enoyl-sn-glycerol 3-phosphate + H2O → Glycerol 3-phosphate + H+ + Hexadecenoate (n-C16:1) | cytosol | 3.1.1.5 | BD10_RS02200 or WP_000487652.1 | -
glycerol-3-phosphate acyltransferase (C18:0) | Glycerol 3-phosphate + Octadecanoyl-ACP (n-C18:0ACP) → 1-octadecanoyl-sn-glycerol 3-phosphate + acyl carrier protein | cytosol | 2.3.1.15 | (BD10_RS00925 or WP_001272796.1) or (BD10_RS16130 and BD10_RS05525) | -
stearoyl-1-acylglycerol-3-phosphate O-acyltransferase | 1-octadecanoyl-sn-glycerol 3-phosphate + Stearoyl-CoA (n-C18:0CoA) → CoA + 1,2-dioctadecanoyl-sn-glycerol 3-phosphate | cytosol | 2.3.1.51 | BD10_RS05720 or WP_000965712.1 | -
CDP-diacylglycerol synthetase (n-C18:0) | CTP + H+ + 1,2-dioctadecanoyl-sn-glycerol 3-phosphate → CDP-1,2-dioctadecanoylglycerol + Diphosphate | cytosol | 2.7.7.41 | BD10_RS14310 or BD10_RS21470 or WP_000890958.1 or WP_000922446.1 | -
CDP-Diacylglycerol pyrophostatase (n-C18:0) | CDP-1,2-dioctadecanoylglycerol + H2O → CMP + 2 H+ + 1,2-dioctadecanoyl-sn-glycerol 3-phosphate | cytosol | 3.6.1.26 | WP_000708998.1 or BD10_RS01750 | -
Phosphatidylglycerol synthase (n-C18:0) | CDP-1,2-dioctadecanoylglycerol + Glycerol 3-phosphate → CMP + H+ + Phosphatidylglycerophosphate (dioctadecanoyl, n-C18:0) | cytosol | 2.7.8.5 | BD10_RS11780 or WP_001160187.1 or BD10_RS14315 | -
phosphatidylglycerol phosphate phosphatase (n-C18:0) | H2O + Phosphatidylglycerophosphate (dioctadecanoyl, n-C18:0) → Phosphatidylglycerol (dioctadecanoyl, n-C18:0) + phosphate | cytosol | 3.1.3.27 | (BD10_RS20105 or WP_000154043.1) or (WP_001256538.1 or BD10_RS14750) | -
Phosphatidylserine syntase (n-C18:0) | CDP-1,2-dioctadecanoylglycerol + L-serine → CMP + H+ + phosphatidylserine (dioctadecanoyl, n-C18:0) | cytosol | 2.7.8.8 | BD10_RS07795 | -
Phosphatidylserine decarboxylase (n-C18:0) | H+ + phosphatidylserine (dioctadecanoyl, n-C18:0) → CO2 + phosphatidylethanolamine (dioctadecanoyl, n-C18:0) | cytosol | 4.1.1.65 | BD10_RS00265 | -
1-octadecanoyl-sn-glycerol 3-phosphate O-acyltransferase (n-C18:0) | 1-octadecanoyl-sn-glycerol 3-phosphate + Octadecanoyl-ACP (n-C18:0ACP) → acyl carrier protein + 1,2-dioctadecanoyl-sn-glycerol 3-phosphate | cytosol | 2.3.1.51 | WP_000965712.1 or BD10_RS05720 | -
Lysophospholipase L1 (2-acylglycerophosphotidate, n-C18:0) | 1-octadecanoyl-sn-glycerol 3-phosphate + H2O → Glycerol 3-phosphate + H+ + octadecanoate (n-C18:0) | cytosol | 3.1.1.5 | WP_000487652.1 or BD10_RS02200 | -
glycerol-3-phosphate acyltransferase (C18:1) | Glycerol 3-phosphate + cis-octadec-11-enoyl-[acyl-carrier protein] (n-C18:1) → 1-octadec-11-enoyl-sn-glycerol 3-phosphate + acyl carrier protein | cytosol | 2.3.1.15 | (BD10_RS00925 or WP_001272796.1) or (BD10_RS05525 and BD10_RS16130) | -
1-octadec-7-enoyl-sn-glycerol 3-phosphate O-acyltransferase (n-C18:1) | 1-octadec-11-enoyl-sn-glycerol 3-phosphate + cis-octadec-11-enoyl-[acyl-carrier protein] (n-C18:1) → acyl carrier protein + 1,2-dioctadec-11-enoyl-sn-glycerol 3-phosphate | cytosol | 2.3.1.51 | BD10_RS05720 or WP_000965712.1 | -
CDP-diacylglycerol synthetase (n-C18:1) | CTP + H+ + 1,2-dioctadec-11-enoyl-sn-glycerol 3-phosphate → CDP-1,2-dioctadec-11-enoylglycerol + Diphosphate | cytosol | 2.7.7.41 | WP_000922446.1 or WP_000890958.1 or BD10_RS21470 or BD10_RS14310 | -
CDP-Diacylglycerol pyrophostatase (n-C18:1) | CDP-1,2-dioctadec-11-enoylglycerol + H2O → CMP + 2 H+ + 1,2-dioctadec-11-enoyl-sn-glycerol 3-phosphate | cytosol | 3.6.1.26 | WP_000708998.1 or BD10_RS01750 | -
Phosphatidylglycerol synthase (n-C18:1) | CDP-1,2-dioctadec-11-enoylglycerol + Glycerol 3-phosphate → CMP + H+ + Phosphatidylglycerophosphate (dioctadec-11-enoyl, n-C18:1) | cytosol | 2.7.8.5 | BD10_RS11780 or BD10_RS14315 or WP_001160187.1 | -
phosphatidylglycerol phosphate phosphatase (n-C18:1) | H2O + Phosphatidylglycerophosphate (dioctadec-11-enoyl, n-C18:1) → Phosphatidylglycerol (dioctadec-11-enoyl, n-C18:1) + phosphate | cytosol | 3.1.3.27 | (BD10_RS20105 or WP_000154043.1) or (WP_001256538.1 or BD10_RS14750) | -
Phosphatidylserine syntase (n-C18:1) | CDP-1,2-dioctadec-11-enoylglycerol + L-serine → CMP + H+ + phosphatidylserine (dioctadec-11-enoyl, n-C18:1) | cytosol | 2.7.8.8 | BD10_RS07795 | -
Phosphatidylserine decarboxylase (n-C18:1) | H+ + phosphatidylserine (dioctadec-11-enoyl, n-C18:1) → CO2 + phosphatidylethanolamine (dioctadec-11-enoyl, n-C18:1) | cytosol | 4.1.1.65 | BD10_RS00265 | -
Lysophospholipase L1 (2-acylglycerophosphotidate, n-C18:1) | 1-octadec-11-enoyl-sn-glycerol 3-phosphate + H2O → Glycerol 3-phosphate + H+ + octadecenoate (n-C18:1) | cytosol | 3.1.1.5 | WP_000487652.1 or BD10_RS02200 | -
anteisopentadecanoyl-glycerol-3-phosphate O-acyltransferase | fa4coa,Anteiso-C15:0 CoA Anteisopentadecanoyl-CoA + Glycerol 3-phosphate + H+ → 1-anteisopentadecanoyl-sn-glycerol 3-phosphate (12-methyl-tetradecanoyl, anteiso-C15) + CoA | cytosol | 2.3.1.15 | (WP_001272796.1 or BD10_RS00925) or (BD10_RS05525 and BD10_RS16130) | -
anteisopentadecanoyl-1-acylglycerol-3-phosphate O-acyltransferase | 1-anteisopentadecanoyl-sn-glycerol 3-phosphate (12-methyl-tetradecanoyl, anteiso-C15) + fa4coa,Anteiso-C15:0 CoA Anteisopentadecanoyl-CoA → CoA + H+ + 1,2-dianteisopentadecanoyl-sn-glycerol 3-phosphate (12-methyl-tetradecanoyl, anteiso-C15) | cytosol | 2.3.1.51 | WP_000965712.1 or BD10_RS05720 | -
anteisopentadecanoyl-phosphatidate cytidylyltransferase | CTP + H+ + 1,2-dianteisopentadecanoyl-sn-glycerol 3-phosphate (12-methyl-tetradecanoyl, anteiso-C15) → CDP-1,2-dianteisopentadecanoylglycerol (12-methyl-tetradecanoyl, anteiso-C15) + Diphosphate | cytosol | 2.7.7.41 | BD10_RS14310 or BD10_RS21470 or WP_000890958.1 or WP_000922446.1 | -
anteisopentadecanoyl-CDPdiacylglycerolsn-glycerol-3-phosphate 3-phosphatidyltransferase | CDP-1,2-dianteisopentadecanoylglycerol (12-methyl-tetradecanoyl, anteiso-C15) + Glycerol 3-phosphate → CMP + H+ + Phosphatidylglycerophosphate (12-methyl-tetradecanoyl, anteiso-C15) | cytosol | 2.7.8.5 | WP_001160187.1 or BD10_RS14315 or BD10_RS11780 | -
anteisopentadecanoyl-Phosphatidylglycerophosphate phosphohydrolase | H2O + Phosphatidylglycerophosphate (12-methyl-tetradecanoyl, anteiso-C15) → Phosphatidylglycerol (12-methyl-tetradecanoyl, anteiso-C15) + phosphate | cytosol | 3.1.3.27 | (BD10_RS20105 or WP_000154043.1) or (WP_001256538.1 or BD10_RS14750) | -
anteisopentadecanoyl-CDPdiacylglycerol-serine O-phosphatidyltransferase | CDP-1,2-dianteisopentadecanoylglycerol (12-methyl-tetradecanoyl, anteiso-C15) + L-serine → CMP + H+ + Phosphatidylserine (12-methyl-tetradecanoyl, anteiso-C15) | cytosol | 2.7.8.8 | BD10_RS07795 | -
anteisopentadecanoyl-phosphatidylserine decarboxylase | H+ + Phosphatidylserine (12-methyl-tetradecanoyl, anteiso-C15) → CO2 + Phosphatidylethanolamine (12-methyl-tetradecanoyl, anteiso-C15) | cytosol | 4.1.1.65 | BD10_RS00265 | -
anteisoheptadecanoyl-glycerol-3-phosphate O-acyltransferase | fa12coa,Anteiso-C17:0 CoA Anteisoheptadecanoyl-CoA + Glycerol 3-phosphate → 1-anteisoheptadecanoyl-sn-glycerol 3-phosphate (14-methyl-hexadecanoyl, anteiso-C17) + CoA | cytosol | 2.3.1.15 | (BD10_RS00925 or WP_001272796.1) or (BD10_RS05525 and BD10_RS16130) | -
anteisoheptadecanoyl-1-acylglycerol-3-phosphate O-acyltransferase | 1-anteisoheptadecanoyl-sn-glycerol 3-phosphate (14-methyl-hexadecanoyl, anteiso-C17) + fa12coa,Anteiso-C17:0 CoA Anteisoheptadecanoyl-CoA → CoA + 1,2-dianteisoheptadecanoyl-sn-glycerol 3-phosphate (14-methyl-hexadecanoyl, anteiso-C17) | cytosol | 2.3.1.51 | BD10_RS05720 or WP_000965712.1 | -
anteisoheptadecanoyl-phosphatidate cytidylyltransferase | CTP + H+ + 1,2-dianteisoheptadecanoyl-sn-glycerol 3-phosphate (14-methyl-hexadecanoyl, anteiso-C17) → CDP-1,2-dianteisoheptadecanoylglycerol (14-methyl-hexadecanoyl, anteiso-C17) + Diphosphate | cytosol | 2.7.7.41 | BD10_RS14310 or BD10_RS21470 or WP_000890958.1 or WP_000922446.1 | -
anteisoheptadecanoyl-CDPdiacylglycerolsn-glycerol-3-phosphate 3-phosphatidyltransferase | CDP-1,2-dianteisoheptadecanoylglycerol (14-methyl-hexadecanoyl, anteiso-C17) + Glycerol 3-phosphate → CMP + H+ + Phosphatidylglycerophosphate (14-methyl-hexadecanoyl, anteiso-C17) | cytosol | 2.7.8.5 | BD10_RS11780 or BD10_RS14315 or WP_001160187.1 | -
anteisoheptadecanoyl-Phosphatidylglycerophosphate phosphohydrolase | H2O + Phosphatidylglycerophosphate (14-methyl-hexadecanoyl, anteiso-C17) → Phosphatidylglycerol (14-methyl-hexadecanoyl, anteiso-C17) + phosphate | cytosol | 3.1.3.27 | (WP_000154043.1 or BD10_RS20105) or (BD10_RS14750 or WP_001256538.1) | -
anteisoheptadecanoyl-CDPdiacylglycerol-serine O-phosphatidyltransferase | CDP-1,2-dianteisoheptadecanoylglycerol (14-methyl-hexadecanoyl, anteiso-C17) + L-serine → CMP + H+ + Phosphatidylserine (14-methyl-hexadecanoyl, anteiso-C17) | cytosol | 2.7.8.8 | BD10_RS07795 | -
anteisoheptadecanoyl-phosphatidylserine decarboxylase | H+ + Phosphatidylserine (14-methyl-hexadecanoyl, anteiso-C17) → CO2 + Phosphatidylethanolamine (14-methyl-hexadecanoyl, anteiso-C17) | cytosol | 4.1.1.65 | BD10_RS00265 | -

Subsystem: Glycerophospholipid metabolism